Fatty acid degradation - Allobosea sp. 685
KEGG pathway bose00071
Organism: Allobosea sp. 685 (Prokaryotes > Bacteria > Alphaproteobacteria > Allobosea)
Genes are placed on KEGG's reference pathway by orthology. The organism may not use every step.
Only part of this genome's gene assignments is listed here.
Class: Metabolism > Lipid metabolism

beta-Oxidation (module M00087, complete in this genome):
Step 1: Palmitoyl-CoA => trans-Hexadec-2-enoyl-CoA. Palmitoyl-CoA + FAD <=> trans-Hexadec-2-enoyl-CoA + FADH2 (R01279, EC 1.3.8.7). Catalysed by acyl-CoA dehydrogenase: RMR04_17885.
Step 2: trans-Hexadec-2-enoyl-CoA <=> (S)-3-Hydroxyhexadecanoyl-CoA. Reaction R04738.
Step 3: (S)-3-Hydroxyhexadecanoyl-CoA <=> 3-Oxopalmitoyl-CoA. Reaction R04737.
Step 4: 3-Oxopalmitoyl-CoA <=> Tetradecanoyl-CoA + Acetyl-CoA. Tetradecanoyl-CoA + Acetyl-CoA <=> CoA + 3-Oxopalmitoyl-CoA (R03991, EC 2.3.1.16). Catalysed by acetyl-CoA acyltransferase: RMR04_05120.
Step 5: Tetradecanoyl-CoA => trans-Tetradec-2-enoyl-CoA. Tetradecanoyl-CoA + FAD <=> trans-Tetradec-2-enoyl-CoA + FADH2 (R03990, EC 1.3.8.7). Catalysed by acyl-CoA dehydrogenase: RMR04_17885.
Step 6: trans-Tetradec-2-enoyl-CoA <=> (S)-3-Hydroxytetradecanoyl-CoA. Reaction R04740.
Step 7: (S)-3-Hydroxytetradecanoyl-CoA <=> 3-Oxotetradecanoyl-CoA. Reaction R04739.
Step 8: 3-Oxotetradecanoyl-CoA <=> Lauroyl-CoA + Acetyl-CoA. Lauroyl-CoA + Acetyl-CoA <=> CoA + 3-Oxotetradecanoyl-CoA (R03858, EC 2.3.1.16). Catalysed by acetyl-CoA acyltransferase: RMR04_05120.
Step 9: Lauroyl-CoA => 2-trans-Dodecenoyl-CoA. Lauroyl-CoA + FAD <=> 2-trans-Dodecenoyl-CoA + FADH2 (R03857, EC 1.3.8.7). Catalysed by acyl-CoA dehydrogenase: RMR04_17885.
Step 10: 2-trans-Dodecenoyl-CoA <=> (S)-3-Hydroxydodecanoyl-CoA. Reaction R04170.
Step 11: (S)-3-Hydroxydodecanoyl-CoA <=> 3-Oxododecanoyl-CoA. Reaction R04741.
Step 12: 3-Oxododecanoyl-CoA <=> Decanoyl-CoA + Acetyl-CoA. Decanoyl-CoA + Acetyl-CoA <=> CoA + 3-Oxododecanoyl-CoA (R04742, EC 2.3.1.16). Catalysed by acetyl-CoA acyltransferase: RMR04_05120.
Step 13: Decanoyl-CoA => trans-Dec-2-enoyl-CoA. Decanoyl-CoA + FAD <=> trans-Dec-2-enoyl-CoA + FADH2 (R04754, EC 1.3.8.7). Catalysed by acyl-CoA dehydrogenase: RMR04_17885.
Step 14: trans-Dec-2-enoyl-CoA <=> (S)-Hydroxydecanoyl-CoA. Reaction R04744.
Step 15: (S)-Hydroxydecanoyl-CoA <=> 3-Oxodecanoyl-CoA. Reaction R04743.
Step 16: 3-Oxodecanoyl-CoA <=> Octanoyl-CoA + Acetyl-CoA. Octanoyl-CoA + Acetyl-CoA <=> CoA + 3-Oxodecanoyl-CoA (R03778, EC 2.3.1.16). Catalysed by acetyl-CoA acyltransferase: RMR04_05120.
Step 17: Octanoyl-CoA => trans-Oct-2-enoyl-CoA. Octanoyl-CoA + FAD <=> trans-Oct-2-enoyl-CoA + FADH2 (R03777, EC 1.3.8.7). Catalysed by acyl-CoA dehydrogenase: RMR04_17885.
Step 18: trans-Oct-2-enoyl-CoA <=> (S)-3-Hydroxyoctanoyl-CoA. Reaction R04746.
Step 19: (S)-3-Hydroxyoctanoyl-CoA <=> 3-Oxooctanoyl-CoA. Reaction R04745.
Step 20: 3-Oxooctanoyl-CoA <=> Hexanoyl-CoA + Acetyl-CoA. Hexanoyl-CoA + Acetyl-CoA <=> CoA + 3-Oxooctanoyl-CoA (R04747, EC 2.3.1.16). Catalysed by acetyl-CoA acyltransferase: RMR04_05120.
Step 21: Hexanoyl-CoA => trans-Hex-2-enoyl-CoA. Hexanoyl-CoA + FAD <=> trans-Hex-2-enoyl-CoA + FADH2 (R04751, EC 1.3.8.7). Catalysed by acyl-CoA dehydrogenase: RMR04_17885.
Step 22: trans-Hex-2-enoyl-CoA <=> (S)-Hydroxyhexanoyl-CoA. Reaction R04749.
Step 23: (S)-Hydroxyhexanoyl-CoA <=> 3-Oxohexanoyl-CoA. Reaction R04748.
Step 24: 3-Oxohexanoyl-CoA <=> Butanoyl-CoA + Acetyl-CoA. Acetyl-CoA + Butanoyl-CoA <=> CoA + 3-Oxohexanoyl-CoA (R01177, EC 2.3.1.16). Catalysed by acetyl-CoA acyltransferase: RMR04_05120.
Step 25: Butanoyl-CoA => Crotonoyl-CoA. Butanoyl-CoA + FAD <=> FADH2 + Crotonoyl-CoA (R01175, EC 1.3.8.7). Catalysed by acyl-CoA dehydrogenase: RMR04_17885.
Step 26: Crotonoyl-CoA <=> (S)-3-Hydroxybutanoyl-CoA. Reaction R03026.
Step 27: (S)-3-Hydroxybutanoyl-CoA <=> Acetoacetyl-CoA. Reaction R01975.
Step 28: Acetoacetyl-CoA <=> Acetyl-CoA. 2 Acetyl-CoA <=> CoA + Acetoacetyl-CoA (R00238, EC 2.3.1.16). Catalysed by acetyl-CoA acyltransferase: RMR04_05120.

Further reactions:
- Aldehyde <=> Fatty acid. Aldehyde + NAD+ + H2O <=> Fatty acid + NADH + H+ (R00631, EC 1.2.1.3). Catalysed by aldehyde dehydrogenase (NAD+): RMR04_27945, RMR04_28265.

Modules complete in this genome:
- beta-Oxidation (M00087)
